One subsystem of AGORA2 Streptococcus pneumoniae GA52612, a genome-scale metabolic model of Streptococcus pneumoniae GA52612, version 2.01: 9 reactions and 11 genes.

1. tRNA uracil 4-sulfurtransferase
   Adenylyl-[ThiS protein] + S-sulfanylcysteine-[IscS protein] + NADPH <=> AMP + HS-[IscS protein] + NADP+ + Thiocarboxy-[ThiS protein]  (cytosol)
   Genes: 760858.3.800_15.peg

2. thiazole phosphate synthesis
   ATP + L-cysteine + 1-deoxy-D-xylulose 5-phosphate + L-tyrosine => 4-Hydroxy-benzyl alcohol + 4-Methyl-5-(2-phosphoethyl)-thiazole + L-alanine + AMP + CO2 + H2O + H+ + Diphosphate  (cytosol)
   Genes: unknown genes and CN19_RS12350 and unknown genes

3. thiamine-phosphate diphosphorylase, EC 2.5.1.3
   2-Methyl-4-amino-5-hydroxymethylpyrimidine diphosphate + 4-Methyl-5-(2-phosphoethyl)-thiazole + H+ => Diphosphate + Thiamin monophosphate  (cytosol)
   Genes: CN19_RS06230 or CN19_RS06265

4. Thiamine-phosphate diphosphorylase
   2-Methyl-4-amino-5-hydroxymethylpyrimidine diphosphate + 4-Methyl-5-[2-(phosphonooxy)ethyl]-1,3-thiazole-2-carboxylate + 2 H+ <=> CO2 + Diphosphate + Thiamin monophosphate  (cytosol)
   Genes: 760858.3.646_5.peg or 760858.3.653_5.peg

5. Thiamin Pyrophosphokinase (Ec 2.7.6.2)
   ATP + Thiamin => AMP + H+ + Thiamine diphosphate  (cytosol)
   Genes: CN19_RS11355

6. thiaminase, EC 3.5.99.2
   H2O + Thiamin => 4-Amino-5-hydroxymethyl-2-methylpyrimidine + 4-Methyl-5-(2-hydroxyethyl)-thiazole + H+  (cytosol)
   Genes: CN19_RS06250

7. hydroxymethylpyrimidine kinase (ATP), EC 2.7.1.49
   4-Amino-5-hydroxymethyl-2-methylpyrimidine + ATP => 4-Amino-2-methyl-5-phosphomethylpyrimidine + ADP + H+  (cytosol)
   Genes: CN19_RS06270

8. phosphomethylpyrimidine kinase, EC 2.7.4.7
   4-Amino-2-methyl-5-phosphomethylpyrimidine + ATP => 2-Methyl-4-amino-5-hydroxymethylpyrimidine diphosphate + ADP  (cytosol)
   Genes: 760858.3.654_18.peg

9. hydroxyethylthiazole kinase, EC 2.7.1.50
   4-Methyl-5-(2-hydroxyethyl)-thiazole + ATP => 4-Methyl-5-(2-phosphoethyl)-thiazole + ADP + H+  (cytosol)
   Genes: CN19_RS06260

Genes: CN19_RS06260, CN19_RS06270, 760858.3.654_18.peg, 760858.3.800_15.peg, CN19_RS12350, CN19_RS11355, CN19_RS06250, CN19_RS06230, CN19_RS06265, 760858.3.646_5.peg, 760858.3.653_5.peg

Subsystem: Thiamine metabolism